MetaCyc:methylerythritol phosphate pathway I in an organism or community that the file does not name
Subsystem of Model Exported from COBRA Toolbox (emilpaulitz/PCM), a genome-scale metabolic model of an organism or community that the file does not name. It holds 6 reactions and 9 genes.

1. isopentenyl-diphosphate Delta3-Delta2-isomerase, EC 5.3.3.2
   [PR0101] Isopentenyl_diphosphate ⇌ Dimethylallyl_diphosphate  (chloroplast)
   Genes: Lj1g3v2823900.1

2. 1-deoxy-D-xylulose-5-phosphate_isomeroreductase, EC 1.1.1.267
   NADP+ + 2-C-Methyl-D-erythritol_4-phosphate ⇌ NADPH + H+, proton + 1-Deoxy-D-xylulose_5-phosphate  (chloroplast)
   Genes: Lj3g3v0718660.1 or Lj4g3v1511450.1 or Lj6g3v1354400.1

3. 1-deoxy-D-xylulose-5-phosphate_synthase, EC 2.2.1.7
   Pyruvate + H+, proton + Glyceraldehyde 3-phosphate → CO2, carbon dioxide + 1-Deoxy-D-xylulose_5-phosphate  (chloroplast)
   Genes: Lj0g3v0139989.1 or Lj2g3v1455360.1 or Lj4g3v2374920.1 or Lj6g3v1916060.1

4. 2-C-methyl-D-erythritol 4-phosphate cytidylyltransferase, EC 2.7.7.60
   Cytidine triphosphate + H+, proton + 2-C-Methyl-D-erythritol_4-phosphate ⇌ Diphosphate, Pyrophosphate + 4-Cytidine_5-diphospho-2-C-methyl-D-erythritol  (chloroplast)

5. CDP-ME_kinase, EC 2.7.1.148
   Adenosine 5-triphosphate + 4-Cytidine_5-diphospho-2-C-methyl-D-erythritol → Adenosine 5-diphosphate + H+, proton + 2-Phospho-4-cytidine_5-diphospho-2-C-methyl-D-erythritol  (chloroplast)
   Genes: Lj6g3v1008180.1

6. 2-Phospho-4-(cytidine 5'-diphospho)-2-C-methyl-D-erythritol CMP-lyase (cyclizing), EC 4.6.1.12
   2-Phospho-4-cytidine_5-diphospho-2-C-methyl-D-erythritol → Cytidine 5-monophosphate + 2-C-Methyl-D-erythritol 2 4-cyclodiphosphate  (chloroplast)

Genes: Lj1g3v2823900.1, Lj0g3v0139989.1, Lj2g3v1455360.1, Lj4g3v2374920.1, Lj6g3v1916060.1, Lj3g3v0718660.1, Lj4g3v1511450.1, Lj6g3v1354400.1, Lj6g3v1008180.1